Pathway: D-Amino acid metabolism - Brucella suis bv. 2 Bs143CITA
KEGG pathway bsui00470
Organism: Brucella suis bv. 2 Bs143CITA (Prokaryotes > Bacteria > Alphaproteobacteria > Brucella)
Derived from the reference map by orthology, which does not show that the pathway is active here.
Class: Metabolism > Metabolism of other amino acids

[Hydroxyproline degradation, trans-4-hydroxy-L-proline => 2-oxoglutarate (module M00948, partly present)]
1. Hydroxyproline <=> cis-4-Hydroxy-D-proline (R03296, EC 5.1.1.8). Catalysed by 4-hydroxyproline epimerase: BSSP1_II1232.
2. cis-4-Hydroxy-D-proline => 1-Pyrroline-4-hydroxy-2-carboxylate. Reaction R11428. No gene is listed for this step.
3. 1-Pyrroline-4-hydroxy-2-carboxylate => 2,5-Dioxopentanoate. 1-Pyrroline-4-hydroxy-2-carboxylate + H2O <=> 2,5-Dioxopentanoate + Ammonia (R02280, EC 3.5.4.22). Catalysed by 1-pyrroline-4-hydroxy-2-carboxylate deaminase: BSSP1_II0204.
4. 2,5-Dioxopentanoate => 2-Oxoglutarate. Reaction R00264. No gene is listed for this step.

[Further reactions]
* D-Ornithine <=> 5-Amino-2-oxopentanoic acid. D-Ornithine + 2-Oxo acid <=> 5-Amino-2-oxopentanoic acid + D-Amino acid (R02459, EC 2.6.1.21). Catalysed by D-alanine transaminase: BSSP1_II0882.
* D-Arginine <=> 5-Guanidino-2-oxopentanoate. D-Arginine + 2-Oxo acid <=> 5-Guanidino-2-oxopentanoate + D-Amino acid (R02924, EC 2.6.1.21). Catalysed by D-alanine transaminase: BSSP1_II0882.
* L-Alanine <=> D-Alanine (R00401, EC 5.1.1.1). Catalysed by alanine racemase: alr (BSSP1_II0870).
* D-Alanine <=> Pyruvate. D-Alanine + 2-Oxoglutarate <=> Pyruvate + D-Glutamate (R01148, EC 2.6.1.21). Catalysed by D-alanine transaminase: BSSP1_II0882.
* D-Alanine => D-Alanyl-D-alanine. ATP + 2 D-Alanine <=> ADP + Orthophosphate + D-Alanyl-D-alanine (R01150, EC 6.3.2.4). Catalysed by D-alanine-D-alanine ligase: BSSP1_I0425, BSSP1_I1446.
* D-Alanine <=> Pyruvate. D-Amino acid + Pyruvate <=> 2-Oxo acid + D-Alanine (R01344, EC 2.6.1.21). Catalysed by D-alanine transaminase: BSSP1_II0882.
* D-Glutamine => D-Glutamate. D-Glutamine + H2O <=> D-Glutamate + Ammonia (R01579, EC 3.5.1.2). Catalysed by glutaminase: BSSP1_II0301; phosphoribosylformylglycinamidine synthase subunit PurQ / glutaminase: purQ (BSSP1_I0867).
* D-Glutamate => UDP-N-acetylmuramoyl-L-alanyl-D-glutamate. ATP + UDP-N-acetylmuramoyl-L-alanine + D-Glutamate <=> ADP + Orthophosphate + UDP-N-acetylmuramoyl-L-alanyl-D-glutamate (R02783, EC 6.3.2.9). Catalysed by UDP-N-acetylmuramoylalanine--D-glutamate ligase: murD (BSSP1_I1451).
* N-Acetyl-D-glutamate <=> N-Acetyl-L-glutamate (R13097, EC 5.1.1.25). Catalysed by L-Ala-D/L-Glu epimerase / N-acetyl-D-glutamate racemase: BSSP1_I0684.
* L-Glutamate <=> D-Glutamate (R00260, EC 5.1.1.3). Catalysed by glutamate racemase: BSSP1_I0506.
* D-Phenylalanine => Phenylpyruvate. D-Phenylalanine + H2O + Quinone <=> Phenylpyruvate + Ammonia + Hydroquinone (R01374, EC 1.4.5.1). Catalysed by D-amino-acid dehydrogenase: BSSP1_II0871.
* D-Phenylalanine <=> Phenylpyruvate. D-Phenylalanine + 2-Oxoglutarate <=> Phenylpyruvate + D-Glutamate (R01582, EC 2.6.1.21). Catalysed by D-alanine transaminase: BSSP1_II0882.
* LL-2,6-Diaminoheptanedioate <=> meso-2,6-Diaminoheptanedioate (R02735, EC 5.1.1.7). Catalysed by diaminopimelate epimerase: dapF (BSSP1_I1733).
* meso-2,6-Diaminoheptanedioate => L-Lysine. meso-2,6-Diaminoheptanedioate <=> L-Lysine + CO2 (R00451, EC 4.1.1.20). Catalysed by diaminopimelate decarboxylase: BSSP1_I1784.
* D-Lysine => 6-Amino-2-oxohexanoate. D-Lysine + 2-Oxo acid <=> 6-Amino-2-oxohexanoate + D-Amino acid (R02851, EC 2.6.1.21). Catalysed by D-alanine transaminase: BSSP1_II0882.
